filtered-Reactions.tbl (DriesClose/Validation-PaRMMoSaHN): pyrimidine deoxyribonucleotides dephosphorylation
Organism: an organism or community that the file does not name
15 reactions and 1 gene.

- H2O + NAD -> 2 H+ + AMP + Nicotinamide ribonucleotide in the cytosol. NAD+ phosphohydrolase (EC 3.6.1.23, 3.6.1.9, 3.6.1.19), encoded by KDHFCO_01010. KEGG R00103; MetaNetX MNXR101861.
- H2O + FAD -> 2 H+ + AMP + FMN in the cytosol. FAD nucleotidohydrolase (EC 3.6.1.23, 3.6.1.9, 3.6.1.19), encoded by KDHFCO_01010. KEGG R00160; MetaNetX MNXR99209.
- H2O + UDP-glucose -> 2 H+ + UMP + Glucose-1-phosphate in the cytosol. UDP-glucose glucophosphohydrolase (EC 3.6.1.23, 3.6.1.9, 3.6.1.19), encoded by KDHFCO_01010. MetaNetX MNXR105070.
- H2O + GTP -> PPi + 2 H+ + GMP in the cytosol. GTP diphosphohydrolase (diphosphate-forming) (EC 3.6.1.23, 3.6.1.9, 3.6.1.19), encoded by KDHFCO_01010. KEGG R00426; MetaNetX MNXR102052.
- H2O + 3-phosphoadenylylsulfate -> 2 H+ + Adenosine 3-5-bisphosphate + Sulfate in the cytosol. 3'-phosphoadenylyl-sulfate sulfohydrolase (EC 3.6.1.23, 3.6.1.9, 3.6.1.19), encoded by KDHFCO_01010. KEGG R00507; MetaNetX MNXR102378.
- H2O + UTP -> PPi + 2 H+ + UMP in the cytosol. Uridine triphosphate pyrophosphohydrolase (EC 3.6.1.23, 3.6.1.9, 3.6.1.19), encoded by KDHFCO_01010. KEGG R00662; MetaNetX MNXR102055.
- H2O + ITP -> PPi + 2 H+ + IMP in the cytosol. Inosine 5'-triphosphate pyrophosphohydrolase (EC 3.6.1.23, 3.6.1.9, 3.6.1.19), encoded by KDHFCO_01010. KEGG R00720; MetaNetX MNXR102056.
- H2O + dGTP -> PPi + 2 H+ + dGMP in the cytosol. 2'-Deoxyguanosine 5'-triphosphate diphosphohydrolase (EC 3.6.1.23, 3.6.1.9, 3.6.1.19), encoded by KDHFCO_01010. KEGG R01855; MetaNetX MNXR102049.
- H2O + dUTP -> PPi + 2 H+ + dUMP in the cytosol. dUTP nucleotidohydrolase (EC 3.6.1.23, 3.6.1.9, 3.6.1.19), encoded by KDHFCO_01010. KEGG R02100; MetaNetX MNXR97822.
- H2O + XTP -> PPi + 2 H+ + XMP in the cytosol. XTP pyrophosphohydrolase (EC 3.6.1.23, 3.6.1.9, 3.6.1.19), encoded by KDHFCO_01010. KEGG R02720; MetaNetX MNXR102051.
- H2O + Deamido-NAD -> 2 H+ + AMP + Nicotinate ribonucleotide in the cytosol. Deamino-NAD+ nucleotidohydrolase (EC 3.6.1.23, 3.6.1.9, 3.6.1.19), encoded by KDHFCO_01010. KEGG R03004; MetaNetX MNXR97624.
- H2O + Dephospho-CoA -> 2 H+ + AMP + Phosphopantetheine in the cytosol. Dephospho-CoA nucleotidohydrolase (EC 3.6.1.23, 3.6.1.9, 3.6.1.19), encoded by KDHFCO_01010. KEGG R03036; MetaNetX MNXR97763.
- H2O + dITP -> PPi + 2 H+ + dIMP in the cytosol. 2'-Deoxyinosine-5'-triphosphate pyrophosphohydrolase (EC 3.6.1.23, 3.6.1.9, 3.6.1.19), encoded by KDHFCO_01010. KEGG R03531; MetaNetX MNXR102050.
- H2O + Dinucleotide -> 2 Mononucleotide in the cytosol. Dinucleotide nucleotidohydrolase (EC 3.6.1.23, 3.6.1.9, 3.6.1.19), encoded by KDHFCO_01010. KEGG R00056; MetaNetX MNXR106363.
- H2O + 6-Thioinosine-5'-triphosphate -> PPi + H+ + 6-Thioinosine 5'-monophosphate in the cytosol. inosine triphosphate pyrophosphatase (EC 3.6.1.23, 3.6.1.9, 3.6.1.19), encoded by KDHFCO_01010. KEGG R08243; MetaNetX MNXR111800.